Geraniol degradation in Corynebacterium pseudotuberculosis (strain C231)
Subsystem of Path2Models BMID000000142536, a genome-scale metabolic model of Corynebacterium pseudotuberculosis (strain C231). It holds 1 reaction and 1 gene.
The model assigns no subsystems; reactions are grouped by the KEGG pathway of their KEGG reaction, so a group may be only a fragment of its pathway. Arrows are two-way because the pipeline did not curate directions.

1. 3-hydroxy-5-methylhex-4-enoyl-CoA hydro-lyase (MNXR17832_i), EC 4.2.1.-, 4.2.1.17
   H2O + (2E)-5-methylhexa-2,4-dienoyl-CoA <=> 3-hydroxy-5-methylhex-4-enoyl-CoA  (intracellular)
   Genes: CpC231_0611